Organism: Homo sapiens
Category: Metabolite Pathway / Metabolic

Description:
A triglyceride (TG, triacylglycerol, TAG, or triacylglyceride) is an ester derived from glycerol and three fatty acids. Triglycerides are the main constituents of body fat in humans and other animals, as well as vegetable fat. They are also present in the blood to enable the bidirectional transference of adipose fat and blood glucose from the liver, and are a major component of human skin oils. (Wikipedia) De novo biosynthesis of triglycerides is also known as the phosphatidic acid pathway, and it is mainly associated with the liver and adipose tissue. All membrane-localized enzymes are coloured dark green in the image. First, dihydroxyacetone phosphate (or glycerone phosphate) from glycolysis is used by the cytosolic enzyme glycerol-3-phosphate dehydrogenase [NAD(+)] to synthesize sn-glycerol 3-phosphate. Second, the mitochondrial outer membrane enzyme glycerol-3-phosphate acyltransferase esterifies an acyl-group to the sn-1 position of sn-glycerol 3-phosphate to form 1-acyl-sn-glycerol 3-phosphate (lysophosphatidic acid or LPA). The next three steps are localized to the endoplasmic reticulum membrane. The enzyme 1-acyl-sn-glycerol-3-phosphate acyltransferase converts LPA into phosphatidic acid (1,2-diacyl-sn-glycerol 3-phosphate) by esterifying an acyl-group to the sn-2 position of the glycerol backbone. Next, magnesium-dependent phosphatidate phosphatase catalyzes the conversion of phosphatidic acid into diacylglycerol. Last, the enzyme diacylglycerol O-acyltransferase synthesizes triacylglycerol from diacylglycerol and a fatty acyl-CoA.

Reactions and transport:
1. NADH + Dihydroxyacetone phosphate + Hydrogen Ion => NAD + Glycerol 3-phosphate; catalysed by Glycerol-3-phosphate dehydrogenase [NAD(+)], cytoplasmic (GPD1)
2. Stearoyl-CoA + Glycerol 3-phosphate => Coenzyme A + LPA(18:0/0:0); catalysed by Glycerol-3-phosphate acyltransferase 1, mitochondrial (GPAM)
3. Osbondoyl-CoA + LPA(18:0/0:0) => Coenzyme A + PA(18:0/22:5(4Z,7Z,10Z,13Z,16Z)); catalysed by 1-acyl-sn-glycerol-3-phosphate acyltransferase alpha (AGPAT1)
4. Water + PA(18:0/22:5(4Z,7Z,10Z,13Z,16Z)) => Phosphate + DG(18:0/22:5(4Z,7Z,10Z,13Z,16Z)/0:0); catalysed by Phosphatidate phosphatase LPIN1 (LPIN1)
5. Adrenoyl-CoA + DG(18:0/22:5(4Z,7Z,10Z,13Z,16Z)/0:0) => Coenzyme A + TG(18:0/22:5(4Z,7Z,10Z,13Z,16Z)/22:4(7Z,10Z,13Z,16Z)); catalysed by Diacylglycerol O-acyltransferase 1 (DGAT1)

Linked pathways:
Glycolysis via Dihydroxyacetone phosphate

Proteins:
Glycerol-3-phosphate acyltransferase 1, mitochondrial (GPAM, Q9HCL2); Glycerol-3-phosphate dehydrogenase [NAD(+)], cytoplasmic (GPD1, P21695); 1-acyl-sn-glycerol-3-phosphate acyltransferase alpha (AGPAT1, Q99943); Diacylglycerol O-acyltransferase 1 (DGAT1, O75907); Phosphatidate phosphatase LPIN1 (LPIN1, Q14693)

Metabolites:
Adrenoyl-CoA; Coenzyme A; DG(18:0/22:5(4Z,7Z,10Z,13Z,16Z)/0:0); Dihydroxyacetone phosphate; Glycerol 3-phosphate; Hydrogen Ion; LPA(18:0/0:0); NAD; NADH; Osbondoyl-CoA; PA(18:0/22:5(4Z,7Z,10Z,13Z,16Z)); Phosphate; Stearoyl-CoA; TG(18:0/22:5(4Z,7Z,10Z,13Z,16Z)/22:4(7Z,10Z,13Z,16Z)); Water

References:
PMID 18238778, PMID 21873652, PMID 16214399, PMID 8944226, PMID 24549054, PMID 7772607, PMID 14702039, PMID 17974005

Pathway: De Novo Triacylglycerol Biosynthesis TG(18:0/22:5(4Z,7Z,10Z,13Z,16Z)/22:4(7Z,10Z,13Z,16Z)) (SMP0018711, PW019586)